formate assimilation into 5,10-methylenetetrahydrofolate in Brevundimonas naejangsanensis
Subsystem of Brevundimonas-naejangsanensis (paromita98/RECONSTRUCTION-OF-GENOME-SCALE-METABOLIC-MODEL), a genome-scale metabolic model of Brevundimonas naejangsanensis. It holds 3 reactions and 1 gene.

- ATP + Formate + Tetrahydrofolate => Phosphate + ADP + 10-Formyltetrahydrofolate in the cytosol. Formate:tetrahydrofolate ligase (ADP-forming) (EC 6.3.4.3), no gene assigned. KEGG R00943; MetaNetX MNXR99672.
- H2O + 5-10-Methenyltetrahydrofolate <=> H+ + 10-Formyltetrahydrofolate in the cytosol. 5,10-Methenyltetrahydrofolate 5-hydrolase(decyclizing) (EC 3.5.4.9), encoded by NZ_CP032707_1_2434179_2433292. KEGG R01655; MetaNetX MNXR101748.
- NADP + 5-10-Methylenetetrahydrofolate <=> NADPH + 5-10-Methenyltetrahydrofolate in the cytosol. 5,10-methylenetetrahydrofolate:NADP+ oxidoreductase (EC 1.5.1.5), encoded by NZ_CP032707_1_2434179_2433292. KEGG R01220; MetaNetX MNXR101749.